A KEGG organism pathway
Organism: Halomonas sp. H10-59 (Prokaryotes > Bacteria > other Gammaproteobacteria > Oceanospirillales)
The steps and any description are KEGG's general ones. This genome's genes are matched to them by orthology.
Only part of this genome's gene assignments is listed here.

Reactions
  L-Glutamine => Carbamoyl phosphate. 2 ATP + L-Glutamine + HCO3- + H2O <=> 2 ADP + Orthophosphate + L-Glutamate + Carbamoyl phosphate (R00575, EC 6.3.5.5). Catalysed by carbamoyl-phosphate synthase small subunit: carA (NFG57_01125).
  Orotate + 5-Phospho-alpha-D-ribose 1-diphosphate <=> Orotidine 5'-phosphate. Orotidine 5'-phosphate + Diphosphate <=> Orotate + 5-Phospho-alpha-D-ribose 1-diphosphate (R01870, EC 2.4.2.10). Catalysed by orotate phosphoribosyltransferase: pyrE (NFG57_20360).
  dTMP => dTDP. ATP + dTMP <=> ADP + dTDP (R02094, EC 2.7.4.9). Catalysed by dTMP kinase: tmk (NFG57_07710).
  UMP => Uridine. UMP + H2O <=> Uridine + Orthophosphate (R00963, EC 3.1.3.5). Catalysed by 5'/3'-nucleotidase: surE (NFG57_04190).
  dUMP => dUDP. ATP + dUMP <=> ADP + dUDP (R02098, EC 2.7.4.9). Catalysed by dTMP kinase: tmk.
  dUMP => Deoxyuridine. dUMP + H2O <=> Deoxyuridine + Orthophosphate (R02102, EC 3.1.3.5). Catalysed by 5'/3'-nucleotidase: surE.
  dTMP => Thymidine. dTMP + H2O <=> Thymidine + Orthophosphate (R01569, EC 3.1.3.5). Catalysed by 5'/3'-nucleotidase: surE.
  dTTP => dTMP. dTTP + H2O <=> dTMP + Diphosphate (R11323, EC 3.6.1.9). Catalysed by nucleoside triphosphate diphosphatase: mazG (NFG57_07910).
  UTP => UMP. UTP + H2O <=> UMP + Diphosphate (R00662, EC 3.6.1.9). Catalysed by nucleoside triphosphate diphosphatase: mazG.
  CTP => CMP. CTP + H2O <=> CMP + Diphosphate (R00515, EC 3.6.1.9). Catalysed by nucleoside triphosphate diphosphatase: mazG.
  CMP => Cytidine. CMP + H2O <=> Cytidine + Orthophosphate (R00511, EC 3.1.3.5). Catalysed by 5'/3'-nucleotidase: surE.
  dCMP => Deoxycytidine. dCMP + H2O <=> Deoxycytidine + Orthophosphate (R01664, EC 3.1.3.5). Catalysed by 5'/3'-nucleotidase: surE.
  dCTP => dUTP. dCTP + H2O <=> dUTP + Ammonia (R02325, EC 3.5.4.13). Catalysed by dCTP deaminase: dcd (NFG57_11620).
  3'-UMP => Uridine. 3'-UMP + H2O <=> Uridine + Orthophosphate (R01877, EC 3.1.3.6). Catalysed by 5'/3'-nucleotidase: surE.
  3'-CMP => Cytidine. 3'-CMP + H2O <=> Cytidine + Orthophosphate (R02370, EC 3.1.3.6). Catalysed by 5'/3'-nucleotidase: surE.

Name of this pathway: Pyrimidine metabolism - Halomonas sp. H10-59
KEGG pathway hahq00240
Class: Metabolism > Nucleotide metabolism
